One subsystem of 1382926.3 (emmamglass/Bacterial_Pathogens_GENRE_Database), a genome-scale metabolic model of Helicobacter pylori oki828: 9 reactions and 2 genes.
The model file names no subsystems; reactions are grouped by the subsystem or pathway that their identifiers have in BiGG, VMH, KEGG or MetaCyc, so a group may be only a fragment of its pathway.
Identifiers like hpyh:HPOKI828_07355 are KEGG genes, often of other species, which seem to stand in for this genome's matching genes.

- L-Valine + 2-Oxoglutarate <-> 3-Methyl-2-oxobutanoate + L-Glutamate in the cytosol. Valine Transaminase (EC 2.6.1.42, 2.6.1.6), encoded by hpyh:HPOKI828_07355.
- 2-Oxoglutarate + L-Isoleucine <-> 3MOP + L-Glutamate in the cytosol. Isoleucine Transaminase (EC 2.6.1.42), encoded by hpyh:HPOKI828_07355.
- 2-Oxoglutarate + L-Leucine <-> 4MOP + L-Glutamate in the cytosol. BRANCHED-CHAINAMINOTRANSFERLEU-RXN (EC 2.6.1.42, 2.6.1.6, 2.6.1.67), encoded by hpyh:HPOKI828_07355.
- TPP + H+ + 4MOP <-> 3-Methyl-1-hydroxybutyl-TPP + CO2 in the cytosol. 3-methyl-2-oxobutanoate dehydrogenase, 4-Methyl-2-oxopentanoate transforming (EC 1.2.4.4), encoded by vbs:EGM51_15505.
- Lipoamide + 3-Methyl-1-hydroxybutyl-TPP <-> S-(3-Methylbutanoyl)-dihydrolipoamide-E + TPP + H+ in the cytosol. rxn07433 (EC 1.2.4.4), encoded by vbs:EGM51_15505.
- Lipoamide + 2-Methyl-1-hydroxybutyl-TPP <-> S-(2-Methylbutanoyl)-dihydrolipoamide-E + TPP + H+ in the cytosol. rxn07435 (EC 1.2.4.4), encoded by vbs:EGM51_15505.
- TPP + H+ + 3MOP <-> CO2 + 2-Methyl-1-hydroxybutyl-TPP in the cytosol. 3-methyl-2-oxobutanoate dehydrogenase, 3-Methyl-2-oxopentanoate transforming (EC 1.2.4.4), encoded by vbs:EGM51_15505.
- 2-Methyl-1-hydroxypropyl-TPP + Lipoamide <-> TPP + S-(2-Methylpropionyl)-dihydrolipoamide in the cytosol. 3-methyl-2-oxobutanoate dehydrogenase, 2-Methyl-1-hydroxypropyl-ThPP transforming (EC 1.2.4.4), encoded by vbs:EGM51_15505.
- TPP + H+ + 3-Methyl-2-oxobutanoate <-> CO2 + 2-Methyl-1-hydroxypropyl-TPP in the cytosol. 3-methyl-2-oxobutanoate dehydrogenase (EC 1.2.4.4), encoded by vbs:EGM51_15505.

Subsystem: Valine, leucine and isoleucine degradation